Inorganic Ion Transport and Metabolism in Bifidobacterium asteroides PRL2011
Subsystem of EMBL GEMs Bifidobacterium asteroides PRL2011, a genome-scale metabolic model of Bifidobacterium asteroides PRL2011. It holds 18 reactions and 7 genes.
The model file names no subsystems; reactions are grouped by the subsystem or pathway that their identifiers have in BiGG, VMH, KEGG or MetaCyc, so a group may be only a fragment of its pathway.

1. Chloride transport out via proton antiport (2:1) (periplasm)
   H+ [cytosol] + 2 Chloride [periplasm] => 2 Chloride [cytosol] + H+ [periplasm]
   Genes: WP_015022304.1 or WP_081580916.1

2. Ferroxidase, EC 1.16.3.1
   4 Fe2+ + 4 H+ + O2 => 4 Fe3+ + 2 H2O  (periplasm)

3. Hydrogen sulfide oxidation
   Hydrogen sulfide + 2 O2 => 2 H+ + Sulfate  (cytosol)

4. Potassium transport in via proton symport (periplasm)
   H+ [periplasm] + Potassium [periplasm] => H+ [cytosol] + Potassium [cytosol]
   Genes: WP_015021249.1

5. Magnesium (Mg+2) ABC transporter (ubtake, periplasm), EC 3.6.3.2
   ATP [cytosol] + H2O [cytosol] + Magnesium [periplasm] => ADP [cytosol] + H+ [cytosol] + Magnesium [cytosol] + Phosphate [cytosol]
   Genes: WP_015021163.1 or WP_015021846.1

6. Ammonia reversible transport (periplasm)
   Ammonium [periplasm] <=> Ammonium [cytosol]
   Genes: none (spontaneous)

7. O2 transport via diffusion (periplasm)
   O2 [periplasm] <=> O2 [cytosol]
   Genes: none (spontaneous)

8. Cadmium (Cd+2) transport out via proton antiport (periplasm)
   Cadmium [cytosol] + H+ [periplasm] => H+ [cytosol] + Cadmium [periplasm]
   Genes: WP_015021553.1

9. Cadmium (+2) transport in via permease (no H+)
   Cadmium [periplasm] => Cadmium [cytosol]

10. Cobalt (Co+2) ABC transporter (periplasm)
   ATP [cytosol] + Co2+ [cytosol] + H2O [cytosol] => ADP [cytosol] + H+ [cytosol] + Phosphate [cytosol] + Co2+ [periplasm]
   Genes: WP_015021144.1

11. Cobalt II transport via ABC system periplasm I
   ATP [cytosol] + H2O [cytosol] + Co2+ [periplasm] => ADP [cytosol] + Co2+ [cytosol] + H+ [cytosol] + Phosphate [cytosol]

12. Cobalt (Co+2) transport out via proton antiport (periplasm)
   Co2+ [cytosol] + H+ [periplasm] => H+ [cytosol] + Co2+ [periplasm]
   Genes: WP_015021553.1

13. Manganese (Mn+2) transport out via proton antiport (periplasm)
   Mn2+ [cytosol] + H+ [periplasm] => H+ [cytosol] + Mn2+ [periplasm]
   Genes: WP_015021553.1

14. Manganese transport in via permease (no H+)
   Mn2+ [periplasm] => Mn2+ [cytosol]

15. Nickle (Ni+2) transport out via proton antiport (periplasm)
   Nickel [cytosol] + H+ [periplasm] => H+ [cytosol] + Nickel [periplasm]
   Genes: WP_015021553.1

16. Nickel (+2) transport in via permease (no H+)
   Nickel [periplasm] => Nickel [cytosol]

17. Zinc (Zn+2) transport out via proton antiport (periplasm)
   Zinc [cytosol] + H+ [periplasm] => H+ [cytosol] + Zinc [periplasm]
   Genes: WP_015021553.1

18. Zinc transport in via permease (no H+)
   Zinc [periplasm] => Zinc [cytosol]

Genes: WP_015021553.1, WP_015022304.1, WP_081580916.1, WP_015021144.1, WP_015021249.1, WP_015021163.1, WP_015021846.1